Organism: Homo sapiens
Category: Metabolite Pathway / Metabolic

Summary
A triglyceride (TG, triacylglycerol, TAG, or triacylglyceride) is an ester derived from glycerol and three fatty acids. Triglycerides are the main constituents of body fat in humans and other animals, as well as vegetable fat. They are also present in the blood to enable the bidirectional transference of adipose fat and blood glucose from the liver, and are a major component of human skin oils. (Wikipedia) De novo biosynthesis of triglycerides is also known as the phosphatidic acid pathway, and it is mainly associated with the liver and adipose tissue. All membrane-localized enzymes are coloured dark green in the image. First, dihydroxyacetone phosphate (or glycerone phosphate) from glycolysis is used by the cytosolic enzyme glycerol-3-phosphate dehydrogenase [NAD(+)] to synthesize sn-glycerol 3-phosphate. Second, the mitochondrial outer membrane enzyme glycerol-3-phosphate acyltransferase esterifies an acyl-group to the sn-1 position of sn-glycerol 3-phosphate to form 1-acyl-sn-glycerol 3-phosphate (lysophosphatidic acid or LPA). The next three steps are localized to the endoplasmic reticulum membrane. The enzyme 1-acyl-sn-glycerol-3-phosphate acyltransferase converts LPA into phosphatidic acid (1,2-diacyl-sn-glycerol 3-phosphate) by esterifying an acyl-group to the sn-2 position of the glycerol backbone. Next, magnesium-dependent phosphatidate phosphatase catalyzes the conversion of phosphatidic acid into diacylglycerol. Last, the enzyme diacylglycerol O-acyltransferase synthesizes triacylglycerol from diacylglycerol and a fatty acyl-CoA.

Reactions and transport
1. NADH + Dihydroxyacetone phosphate + Hydrogen Ion => NAD + Glycerol 3-phosphate; catalyst: Glycerol-3-phosphate dehydrogenase [NAD(+)], cytoplasmic (GPD1)
2. Isoeicosanoyl-CoA + Glycerol 3-phosphate => Coenzyme A + LPA(i-20:0/0:0); catalyst: Glycerol-3-phosphate acyltransferase 1, mitochondrial (GPAM)
3. LPA(i-20:0/0:0) + Pentadecanoyl-CoA => Coenzyme A + PA(i-20:0/15:0); catalyst: 1-acyl-sn-glycerol-3-phosphate acyltransferase alpha (AGPAT1)
4. Water + PA(i-20:0/15:0) => DG(i-20:0/15:0/0:0) + Phosphate; catalyst: Phosphatidate phosphatase LPIN1 (LPIN1)
5. Anteisotridecanoyl-CoA + DG(i-20:0/15:0/0:0) => Coenzyme A + TG(i-20:0/15:0/a-13:0); catalyst: Diacylglycerol O-acyltransferase 1 (DGAT1)

Linked pathways
Glycolysis via Dihydroxyacetone phosphate

Proteins
Glycerol-3-phosphate acyltransferase 1, mitochondrial (GPAM, Q9HCL2); Glycerol-3-phosphate dehydrogenase [NAD(+)], cytoplasmic (GPD1, P21695); 1-acyl-sn-glycerol-3-phosphate acyltransferase alpha (AGPAT1, Q99943); Diacylglycerol O-acyltransferase 1 (DGAT1, O75907); Phosphatidate phosphatase LPIN1 (LPIN1, Q14693)

Metabolites
Anteisotridecanoyl-CoA; Coenzyme A; DG(i-20:0/15:0/0:0); Dihydroxyacetone phosphate; Glycerol 3-phosphate; Hydrogen Ion; Isoeicosanoyl-CoA; LPA(i-20:0/0:0); NAD; NADH; PA(i-20:0/15:0); Pentadecanoyl-CoA; Phosphate; TG(i-20:0/15:0/a-13:0); Water

References
PMID 18238778, PMID 21873652, PMID 16214399, PMID 8944226, PMID 24549054, PMID 7772607, PMID 14702039, PMID 17974005

Pathway: De Novo Triacylglycerol Biosynthesis TG(i-20:0/15:0/a-13:0) (SMP0039966, PW040870)